One subsystem of SRR9206183.asm1 (Gibbons-Lab/2021_microbiome_course_data), a genome-scale metabolic model of an organism or community that the file does not name: 14 reactions and 8 genes.
The model file names no subsystems; reactions are grouped by the subsystem or pathway that their identifiers have in BiGG, VMH, KEGG or MetaCyc, so a group may be only a fragment of its pathway.

1. Ampicilin  transport out via proton antiport TtgABC system  cytoplasmexternal
   Ampicillin [cytosol] + H+ [periplasm] => Ampicillin [extracellular space] + H+ [cytosol]
   Genes: k141_49_8 or (k141_109_76 and k141_63_23 and k141_63_24)

2. Ampicilin  transport out via proton antiport TtgABC system  periplasmexternal
   Ampicillin [periplasm] + H+ [periplasm] => Ampicillin [extracellular space] + H+ [cytosol]
   Genes: k141_49_8 or (k141_109_76 and k141_63_23 and k141_63_24)

3. Chloramphenicol extrusion
   Chloramphenicol [cytosol] + H+ [periplasm] => Chloramphenicol [extracellular space] + H+ [cytosol]
   Genes: k141_49_8 or (k141_109_76 and k141_63_23 and k141_63_24)

4. Formaldehyde extrusion pump
   Formaldehyde [cytosol] + H+ [periplasm] => Formaldehyde [extracellular space] + H+ [cytosol]
   Genes: k141_72_131 and k141_72_132 and k141_72_133

5. Formaldehyde extrusion  pp
   Formaldehyde [cytosol] + H+ [periplasm] => Formaldehyde [periplasm] + H+ [cytosol]
   Genes: k141_112_28

6. Indole transport out via proton antiport  cytosolexternal
   H+ [periplasm] + Indole [cytosol] => H+ [cytosol] + Indole [extracellular space]
   Genes: k141_49_8 or (k141_109_76 and k141_63_23 and k141_63_24)

7. Indole transport out via proton antiport  periplasmexternal
   H+ [periplasm] + Indole [periplasm] => H+ [cytosol] + Indole [extracellular space]
   Genes: k141_49_8 or (k141_109_76 and k141_63_23 and k141_63_24)

8. M xylene  transport out via proton antiport  cytosolexternal
   H+ [periplasm] + M-Xylene [cytosol] => H+ [cytosol] + M-Xylene [extracellular space]
   Genes: k141_49_8 or (k141_109_76 and k141_63_23 and k141_63_24)

9. M xylene transport out via proton antiport  periplasmexternal
   H+ [periplasm] + M-Xylene [periplasm] => H+ [cytosol] + M-Xylene [extracellular space]
   Genes: k141_49_8 or (k141_109_76 and k141_63_23 and k141_63_24)

10. P xylene  transport out via proton antiport  cytosolexternal
   H+ [periplasm] + P-methyltoluene [cytosol] => H+ [cytosol] + P-methyltoluene [extracellular space]
   Genes: k141_49_8 or (k141_109_76 and k141_63_23 and k141_63_24)

11. P xylene transport out via proton antiport  periplasmexternal
   H+ [periplasm] + P-methyltoluene [periplasm] => H+ [cytosol] + P-methyltoluene [extracellular space]
   Genes: k141_49_8 or (k141_109_76 and k141_63_23 and k141_63_24)

12. Toluene  transport out via proton antiport  cytosolexternal
   H+ [periplasm] + Toluene [cytosol] => H+ [cytosol] + Toluene [extracellular space]
   Genes: k141_49_8 or (k141_109_76 and k141_63_23 and k141_63_24)

13. Toluene transport out via proton antiport  periplasmexternal
   H+ [periplasm] + Toluene [periplasm] => H+ [cytosol] + Toluene [extracellular space]
   Genes: k141_49_8 or (k141_109_76 and k141_63_23 and k141_63_24)

14. Tetracycline transport via TtgABC  system
   H+ [periplasm] + Tetracycline [cytosol] => H+ [cytosol] + Tetracycline [extracellular space]
   Genes: k141_49_8 or (k141_109_76 and k141_63_23 and k141_63_24)

Genes: k141_49_8, k141_109_76, k141_63_23, k141_63_24, k141_72_131, k141_72_132, k141_72_133, k141_112_28

Subsystem: Transport, solvent extrusion